Metabolic pathways - Bacillus anthracis Ames (part 4 of 7)
KEGG pathway ban01100
Organism: Bacillus anthracis Ames (Prokaryotes > Bacteria > Bacilli > Bacillus)
Derived from the reference map by orthology, which does not show that the pathway is active here.

[beta-Oxidation (module M00087, partly present)]
19. (S)-3-Hydroxyoctanoyl-CoA <=> 3-Oxooctanoyl-CoA. (S)-3-Hydroxyoctanoyl-CoA + NAD+ <=> 3-Oxooctanoyl-CoA + NADH + H+ (R04745, EC 1.1.1.35). Catalysed by 3-hydroxyacyl-CoA dehydrogenase: BA_5249.
20. 3-Oxooctanoyl-CoA <=> Hexanoyl-CoA + Acetyl-CoA. Hexanoyl-CoA + Acetyl-CoA <=> CoA + 3-Oxooctanoyl-CoA (R04747, EC 2.3.1.16). Catalysed by acetyl-CoA acyltransferase: BA_5248.
21. Hexanoyl-CoA <=> trans-Hex-2-enoyl-CoA. Hexanoyl-CoA + FAD <=> trans-Hex-2-enoyl-CoA + FADH2 (R04751, EC 1.3.8.1). Catalysed by butyryl-CoA dehydrogenase: BA_5586.
22. trans-Hex-2-enoyl-CoA <=> (S)-Hydroxyhexanoyl-CoA. Reaction R04749. No gene is listed for this step.
23. (S)-Hydroxyhexanoyl-CoA <=> 3-Oxohexanoyl-CoA. (S)-Hydroxyhexanoyl-CoA + NAD+ <=> 3-Oxohexanoyl-CoA + NADH + H+ (R04748, EC 1.1.1.35). Catalysed by 3-hydroxyacyl-CoA dehydrogenase: BA_5249.
24. 3-Oxohexanoyl-CoA <=> Butanoyl-CoA + Acetyl-CoA. Acetyl-CoA + Butanoyl-CoA <=> CoA + 3-Oxohexanoyl-CoA (R01177, EC 2.3.1.16, 2.3.1.9). Catalysed by acetyl-CoA C-acetyltransferase: BA_3687, BA_4240, BA_5589; acetyl-CoA acyltransferase: BA_5248.
25. Butanoyl-CoA <=> Crotonoyl-CoA. Butanoyl-CoA + FAD <=> FADH2 + Crotonoyl-CoA (R01175, EC 1.3.8.1). Catalysed by butyryl-CoA dehydrogenase: BA_5586.
26. Crotonoyl-CoA <=> (S)-3-Hydroxybutanoyl-CoA. (S)-3-Hydroxybutanoyl-CoA <=> Crotonoyl-CoA + H2O (R03026, EC 4.2.1.150, 4.2.1.17). Catalysed by short-chain-enoyl-CoA hydratase: BA_2551; enoyl-CoA hydratase: BA_4761.
27. (S)-3-Hydroxybutanoyl-CoA <=> Acetoacetyl-CoA. (S)-3-Hydroxybutanoyl-CoA + NAD+ <=> Acetoacetyl-CoA + NADH + H+ (R01975, EC 1.1.1.35). Catalysed by 3-hydroxyacyl-CoA dehydrogenase: BA_5249.
28. Acetoacetyl-CoA <=> Acetyl-CoA. 2 Acetyl-CoA <=> CoA + Acetoacetyl-CoA (R00238, EC 2.3.1.16, 2.3.1.9). Catalysed by acetyl-CoA C-acetyltransferase: BA_3687, BA_4240, BA_5589; acetyl-CoA acyltransferase: BA_5248.

[Heme biosynthesis, plants and bacteria, glutamate => heme (module M00121, partly present)]
1. L-Glutamate <=> L-Glutamyl-tRNA(Glu). tRNA(Glu) + L-Glutamate + ATP <=> L-Glutamyl-tRNA(Glu) + Diphosphate + AMP (R05578, EC 6.1.1.24). Catalysed by nondiscriminating glutamyl-tRNA synthetase: gltX (BA_0086).
2. L-Glutamyl-tRNA(Glu) <=> (S)-4-Amino-5-oxopentanoate. Reaction R04109 (hemA), as in step 1 of module M00926.
3. (S)-4-Amino-5-oxopentanoate <=> 5-Aminolevulinate. Reaction R02272 (hemL1, hemL2), as in step 2 of module M00926.
4. 5-Aminolevulinate <=> Porphobilinogen. Reaction R00036 (hemB), as in step 3 of module M00926.
5. Porphobilinogen <=> Hydroxymethylbilane. Reaction R00084 (hemC), as in step 4 of module M00926.
6. Hydroxymethylbilane <=> Uroporphyrinogen III. Reaction R03165 (hemD, BA_2144), as in step 5 of module M00926.
7. Uroporphyrinogen III <=> Coproporphyrinogen III. Reaction R03197 (hemE), as in step 6 of module M00926.
8. Coproporphyrinogen III <=> Protoporphyrinogen IX. Coproporphyrinogen III + 2 S-Adenosyl-L-methionine <=> Protoporphyrinogen IX + 2 CO2 + 2 L-Methionine + 2 5'-Deoxyadenosine (R06895, EC 1.3.98.3). Catalysed by oxygen-independent coproporphyrinogen III oxidase: BA_0875, hemN (BA_4542).
9. Protoporphyrinogen IX <=> Protoporphyrin. Protoporphyrinogen IX + 3 Oxygen <=> Protoporphyrin + 3 Hydrogen peroxide (R03222, EC 1.3.3.4). Catalysed by protoporphyrinogen/coproporphyrinogen III oxidase: hemY1, hemY2.
10. Protoporphyrin <=> Heme. Protoporphyrin + Fe2+ <=> Heme + 2 H+ (R00310, EC 4.98.1.1). Catalysed by protoporphyrin/coproporphyrin ferrochelatase: hemH1, hemH2.

[Thiamine biosynthesis, prokaryotes, AIR (+ DXP/glycine) => TMP/TPP (module M00895, partly present)]
1. Sulfur-carrier protein <=> Adenylyl-[sulfur-carrier protein]. Sulfur-carrier protein + ATP <=> Adenylyl-[sulfur-carrier protein] + Diphosphate (R07459, EC 2.7.7.73). Catalysed by sulfur carrier protein ThiS adenylyltransferase: BA_0733.
2. Adenylyl-[sulfur-carrier protein] <=> Thiocarboxy-[sulfur-carrier protein]. [Enzyme]-S-sulfanylcysteine + Adenylyl-[sulfur-carrier protein] + Reduced acceptor <=> AMP + Thiocarboxy-[sulfur-carrier protein] + [Enzyme]-cysteine + Acceptor (R07461, EC 2.8.1.4). Catalysed by tRNA uracil 4-sulfurtransferase: thiI (BA_4899).
3. New starting compound: Glycine <=> Iminoglycine. Glycine + Oxygen <=> Iminoglycine + Hydrogen peroxide (R07463, EC 1.4.3.19). Catalysed by glycine oxidase: thiO (BA_0730).
4. 1-Deoxy-D-xylulose 5-phosphate + Iminoglycine + Thiocarboxy-[sulfur-carrier protein] <=> 2-[(2R,5Z)-2-Carboxy-4-methylthiazol-5(2H)-ylidene]ethyl phosphate. 1-Deoxy-D-xylulose 5-phosphate + Iminoglycine + Thiocarboxy-[sulfur-carrier protein] <=> 2-[(2R,5Z)-2-Carboxy-4-methylthiazol-5(2H)-ylidene]ethyl phosphate + Sulfur-carrier protein + 2 H2O (R10247, EC 2.8.1.10). Catalysed by thiazole synthase: thiG (BA_0732).
5. 2-[(2R,5Z)-2-Carboxy-4-methylthiazol-5(2H)-ylidene]ethyl phosphate <=> 2-(2-Carboxy-4-methylthiazol-5-yl)ethyl phosphate (R09977, EC 5.3.99.10). Catalysed by thiazole tautomerase (transcriptional regulator TenI): tenI (BA_0729).
6. New starting compound: Aminoimidazole ribotide <=> 4-Amino-2-methyl-5-(phosphooxymethyl)pyrimidine. Aminoimidazole ribotide + S-Adenosyl-L-methionine <=> 4-Amino-2-methyl-5-(phosphooxymethyl)pyrimidine + 5'-Deoxyadenosine + L-Methionine + Formate + CO (R03472, EC 4.1.99.17). Catalysed by phosphomethylpyrimidine synthase: thiC (BA_5463).
7. 4-Amino-2-methyl-5-(phosphooxymethyl)pyrimidine <=> 4-Amino-5-hydroxymethyl-2-methylpyrimidine diphosphate. Reaction R04509 (thiD1), as in step 3 of module M00899.
8. 4-Amino-5-hydroxymethyl-2-methylpyrimidine diphosphate + 2-(2-Carboxy-4-methylthiazol-5-yl)ethyl phosphate <=> Thiamin monophosphate. 4-Amino-5-hydroxymethyl-2-methylpyrimidine diphosphate + 2-(2-Carboxy-4-methylthiazol-5-yl)ethyl phosphate <=> Thiamin monophosphate + Diphosphate + CO2 (R10712, EC 2.5.1.3). Catalysed by thiamine-phosphate pyrophosphorylase: thiE.
9. Thiamin monophosphate <=> Thiamin diphosphate. Reaction R00617. No gene is listed for this step.

[De novo pyrimidine biosynthesis, glutamine (+ PRPP) => UMP (module M00051, partly present)]
1. L-Glutamine <=> Carbamoyl phosphate. 2 ATP + L-Glutamine + HCO3- + H2O <=> 2 ADP + Orthophosphate + L-Glutamate + Carbamoyl phosphate (R00575, EC 6.3.5.5). Catalysed by carbamoyl-phosphate synthase large subunit: carB (BA_4025); carbamoyl-phosphate synthase small subunit: BA_4026.
2. Carbamoyl phosphate <=> N-Carbamoyl-L-aspartate. Carbamoyl phosphate + L-Aspartate <=> Orthophosphate + N-Carbamoyl-L-aspartate (R01397, EC 2.1.3.2). Catalysed by aspartate carbamoyltransferase catalytic subunit: pyrB (BA_4028).
3. N-Carbamoyl-L-aspartate <=> (S)-Dihydroorotate. (S)-Dihydroorotate + H2O <=> N-Carbamoyl-L-aspartate (R01993, EC 3.5.2.3). Catalysed by dihydroorotase: pyrC (BA_4027), BA_5100.
4. (S)-Dihydroorotate <=> Orotate. (S)-Dihydroorotate + NAD+ <=> Orotate + H+ + NADH (R01869, EC 1.3.1.14). Catalysed by dihydroorotate dehydrogenase electron transfer subunit: pyrK (BA_4024); dihydroorotate dehydrogenase (NAD+) catalytic subunit: pyrD (BA_4023).
5. Orotate + 5-Phospho-alpha-D-ribose 1-diphosphate <=> Orotidine 5'-phosphate. Orotidine 5'-phosphate + Diphosphate <=> Orotate + 5-Phospho-alpha-D-ribose 1-diphosphate (R01870, EC 2.4.2.10). Catalysed by orotate phosphoribosyltransferase: pyrE (BA_4021).
6. Orotidine 5'-phosphate <=> UMP. Orotidine 5'-phosphate <=> UMP + CO2 (R00965, EC 4.1.1.23). Catalysed by orotidine-5'-phosphate decarboxylase: pyrF (BA_4022).

[Leucine degradation, leucine => acetoacetate + acetyl-CoA (module M00036, partly present)]
1. L-Leucine <=> 4-Methyl-2-oxopentanoate. L-Leucine + 2-Oxoglutarate <=> 4-Methyl-2-oxopentanoate + L-Glutamate (R01090, EC 2.6.1.42). Catalysed by branched-chain amino acid aminotransferase: ilvE1, ilvE2.
2. 4-Methyl-2-oxopentanoate + Enzyme N6-(lipoyl)lysine => [Dihydrolipoyllysine-residue (2-methylpropanoyl)transferase] S-(3-methylbutanoyl)dihydrolipoyllysine. 4-Methyl-2-oxopentanoate + Thiamin diphosphate <=> 3-Methyl-1-hydroxybutyl-ThPP + CO2 (R07601, EC 1.2.4.4). Catalysed by 2-oxoisovalerate dehydrogenase E1 component subunit alpha: bfmbAa (BA_4384); 2-oxoisovalerate dehydrogenase E1 component subunit beta: bfmbAb (BA_4383). Then: 3-Methyl-1-hydroxybutyl-ThPP + Enzyme N6-(lipoyl)lysine <=> [Dihydrolipoyllysine-residue (2-methylpropanoyl)transferase] S-(3-methylbutanoyl)dihydrolipoyllysine + Thiamin diphosphate (R07602, EC 1.2.4.4). Catalysed by 2-oxoisovalerate dehydrogenase E1 component subunit alpha: bfmbAa; 2-oxoisovalerate dehydrogenase E1 component subunit beta: bfmbAb.
3. [Dihydrolipoyllysine-residue (2-methylpropanoyl)transferase] S-(3-methylbutanoyl)dihydrolipoyllysine <=> 3-Methylbutanoyl-CoA + Enzyme N6-(dihydrolipoyl)lysine. 3-Methylbutanoyl-CoA + Enzyme N6-(dihydrolipoyl)lysine <=> CoA + [Dihydrolipoyllysine-residue (2-methylpropanoyl)transferase] S-(3-methylbutanoyl)dihydrolipoyllysine (R04097, EC 2.3.1.168). Catalysed by 2-oxoisovalerate dehydrogenase E2 component (dihydrolipoyl transacylase): bfmbB (BA_4382).
4. Enzyme N6-(dihydrolipoyl)lysine <=> Enzyme N6-(lipoyl)lysine. Reaction R07618 (acoL, pdhD, bfmbC), as in step 6 of module M00009.
5. From the product of step 3: 3-Methylbutanoyl-CoA <=> 3-Methylcrotonyl-CoA. Reaction R04095. No gene is listed for this step.
6. 3-Methylcrotonyl-CoA <=> 3-Methylglutaconyl-CoA. Reaction R04138. No gene is listed for this step.
7. 3-Methylglutaconyl-CoA <=> (S)-3-Hydroxy-3-methylglutaryl-CoA. Reaction R02085. No gene is listed for this step.
8. (S)-3-Hydroxy-3-methylglutaryl-CoA <=> Acetoacetate. (S)-3-Hydroxy-3-methylglutaryl-CoA <=> Acetyl-CoA + Acetoacetate (R01360, EC 4.1.3.4). Catalysed by hydroxymethylglutaryl-CoA lyase: mvaB (BA_2550).

[NAD biosynthesis, tryptophan => quinolinate => NAD (module M00912, partly present)]
1. L-Tryptophan <=> L-Formylkynurenine. L-Tryptophan + Oxygen <=> L-Formylkynurenine (R00678, EC 1.13.11.11). Catalysed by tryptophan 2,3-dioxygenase: kynA (BA_2751).
2. L-Formylkynurenine <=> L-Kynurenine. L-Formylkynurenine + H2O <=> Formate + L-Kynurenine (R01959, EC 3.5.1.9). Catalysed by arylformamidase: kynB (BA_2752).
3. L-Kynurenine <=> 3-Hydroxy-L-kynurenine. Reaction R01960. No gene is listed for this step.
4. 3-Hydroxy-L-kynurenine <=> 3-Hydroxyanthranilate. 3-Hydroxy-L-kynurenine + H2O <=> 3-Hydroxyanthranilate + L-Alanine (R02668, EC 3.7.1.3). Catalysed by kynureninase: kynU (BA_2753).
5. 3-Hydroxyanthranilate <=> 2-Amino-3-carboxymuconate semialdehyde. Reaction R02665. No gene is listed for this step.
6. 2-Amino-3-carboxymuconate semialdehyde <=> Quinolinate. Quinolinate + H2O <=> 2-Amino-3-carboxymuconate semialdehyde (R04293). Non-enzymatic.
7. Quinolinate <=> Nicotinate D-ribonucleotide. Reaction R03348 (nadC), as in step 3 of module M00115.
8. Nicotinate D-ribonucleotide <=> Deamino-NAD+. Reaction R03005 (nadD), as in step 4 of module M00115.
9. Deamino-NAD+ <=> NAD+. Reaction R00189 (nadE), as in step 5 of module M00115.

[Tyrosine degradation, tyrosine => homogentisate (module M00044, partly present)]
1. L-Tyrosine <=> 3-(4-Hydroxyphenyl)pyruvate. L-Tyrosine + 2-Oxoglutarate <=> 3-(4-Hydroxyphenyl)pyruvate + L-Glutamate (R00734, EC 2.6.1.1, 2.6.1.9). Catalysed by aspartate aminotransferase: aspB (BA_1568); histidinol-phosphate aminotransferase: hisC1, hisC2. Alternatively: L-Tyrosine + H2O + Oxygen <=> 3-(4-Hydroxyphenyl)pyruvate + Ammonia + Hydrogen peroxide (R00729, EC 1.4.3.2). Catalysed by L-amino-acid oxidase: BA_1924, BA_2018.
2. 3-(4-Hydroxyphenyl)pyruvate <=> Homogentisate. 3-(4-Hydroxyphenyl)pyruvate + Oxygen <=> Homogentisate + CO2 (R02521, EC 1.13.11.27). Catalysed by 4-hydroxyphenylpyruvate dioxygenase: hppD (BA_0240).
3. Homogentisate <=> 4-Maleylacetoacetate. Homogentisate + Oxygen <=> 4-Maleylacetoacetate (R02519, EC 1.13.11.5). Catalysed by homogentisate 1,2-dioxygenase: BA_0242.
4. 4-Maleylacetoacetate <=> 4-Fumarylacetoacetate. Reaction R03181. No gene is listed for this step.
5. 4-Fumarylacetoacetate <=> Acetoacetate + Fumarate. Reaction R01364. No gene is listed for this step.

[Assimilatory sulfate reduction, sulfate => H2S (module M00176, partly present)]
1. Sulfate <=> Adenylyl sulfate. ATP + Sulfate <=> Diphosphate + Adenylyl sulfate (R00529, EC 2.7.7.4). Catalysed by sulfate adenylyltransferase: sat (BA_1441).
2. Adenylyl sulfate <=> 3'-Phosphoadenylyl sulfate. ATP + Adenylyl sulfate <=> ADP + 3'-Phosphoadenylyl sulfate (R00509, EC 2.7.1.25). Catalysed by adenylylsulfate kinase: cysC (BA_1442).
3. 3'-Phosphoadenylyl sulfate <=> Sulfite. Thioredoxin + 3'-Phosphoadenylyl sulfate <=> Thioredoxin disulfide + Sulfite + Adenosine 3',5'-bisphosphate (R02021, EC 1.8.4.8). Catalysed by phosphoadenosine phosphosulfate reductase: cysH (BA_1440).
4. Sulfite <=> Hydrogen sulfide. Hydrogen sulfide + 3 NADP+ + 3 H2O <=> Sulfite + 3 NADPH + 3 H+ (R00858, EC 1.8.1.2). Catalysed by sulfite reductase (NADPH) flavoprotein alpha-component: BA_5006.

[Assimilatory nitrate reduction, nitrate => ammonia (module M00531, partly present)]
1. Nitrate <=> Nitrite. Nitrite + Acceptor + H2O <=> Nitrate + Reduced acceptor (R00798, EC 1.7.99.-). Catalysed by nitrate reductase / nitrite oxidoreductase, alpha subunit: narG (BA_2125); nitrate reductase / nitrite oxidoreductase, beta subunit: narH (BA_2126); nitrate reductase gamma subunit: narI (BA_2128).
2. Nitrite <=> Ammonia. Ammonia + 2 H2O + 6 Oxidized ferredoxin <=> Nitrite + 6 Reduced ferredoxin + 6 H+ (R00790, EC 1.7.7.1). Catalysed by ferredoxin-nitrite reductase: BA_1443. Alternatively: Ammonia + 3 NAD+ + 2 H2O <=> Nitrite + 3 NADH + 3 H+ (R00787, EC 1.7.1.4). Catalysed by nitrite reductase [NAD(P)H] small subunit: nirD (BA_2145); nitrite reductase [NAD(P)H] large subunit: nirB (BA_2146). Alternatively: Ammonia + 3 NADP+ + 2 H2O <=> Nitrite + 3 NADPH + 3 H+ (R00789, EC 1.7.1.4). Catalysed by nitrite reductase [NAD(P)H] small subunit: nirD; nitrite reductase [NAD(P)H] large subunit: nirB.

[Adenine ribonucleotide degradation, AMP => Urate (module M00958, partly present)]
1. AMP <=> IMP. Reaction R00181. No gene is listed for this step.
2. IMP <=> Inosine. IMP + H2O <=> Inosine + Orthophosphate (R01126, EC 3.1.3.5). Catalysed by 5'-nucleotidase: BA_4322; 5'-nucleotidase / UDP-sugar diphosphatase: BA_3162.
3. From the substrate of step 1: AMP <=> Adenosine. AMP + H2O <=> Adenosine + Orthophosphate (R00183, EC 3.1.3.5). Catalysed by 5'-nucleotidase: BA_4322; 5'-nucleotidase / UDP-sugar diphosphatase: BA_3162.
4. Adenosine <=> Inosine. Adenosine + H2O <=> Inosine + Ammonia (R01560, EC 3.5.4.4). Catalysed by purine-nucleoside/S-methyl-5'-thioadenosine phosphorylase / adenosine deaminase: BA_4040.
5. Inosine <=> Hypoxanthine. Inosine + Orthophosphate <=> Hypoxanthine + alpha-D-Ribose 1-phosphate (R01863, EC 2.4.2.1). Catalysed by purine-nucleoside phosphorylase: BA_4308; purine-nucleoside phosphorylase: deoD (BA_1483); purine-nucleoside/S-methyl-5'-thioadenosine phosphorylase / adenosine deaminase: BA_4040.
6. Hypoxanthine <=> Xanthine. Reaction R01768 or R01769. No gene is listed for this step.
7. Xanthine <=> Urate. Reaction R02103 or R02107. No gene is listed for this step.

[GABA (gamma-Aminobutyrate) shunt (module M00027, partly present)]
1. L-Glutamate <=> 4-Aminobutanoate. Reaction R00261. No gene is listed for this step.
2. 4-Aminobutanoate <=> Succinate semialdehyde. 4-Aminobutanoate + 2-Oxoglutarate <=> Succinate semialdehyde + L-Glutamate (R01648, EC 2.6.1.19). Catalysed by 4-aminobutyrate aminotransferase / (S)-3-amino-2-methylpropionate transaminase / 5-aminovalerate transaminase: gabT (BA_0325).
3. Succinate semialdehyde <=> Succinate. Succinate semialdehyde + NAD+ + H2O <=> Succinate + NADH + H+ (R00713, EC 1.2.1.16). Catalysed by succinate-semialdehyde dehydrogenase / glutarate-semialdehyde dehydrogenase: gabD (BA_0327). Alternatively: Succinate semialdehyde + NADP+ + H2O <=> Succinate + NADPH + H+ (R00714, EC 1.2.1.16, 1.2.1.79). Catalysed by succinate-semialdehyde dehydrogenase / glutarate-semialdehyde dehydrogenase: gabD.

[Isoleucine biosynthesis, pyruvate => 2-oxobutanoate (module M00535, partly present)]
1. Pyruvate <=> (R)-2-Methylmalate. Reaction R07399. No gene is listed for this step.
2. (R)-2-Methylmalate <=> 2-Methylmaleate. (R)-2-Methylmalate <=> 2-Methylmaleate + H2O (R03896, EC 4.2.1.35). Catalysed by 3-isopropylmalate/(R)-2-methylmalate dehydratase large subunit: leuC; 3-isopropylmalate/(R)-2-methylmalate dehydratase small subunit: leuD.
3. 2-Methylmaleate <=> D-erythro-3-Methylmalate. 2-Methylmaleate + H2O <=> D-erythro-3-Methylmalate (R03898, EC 4.2.1.35). Catalysed by 3-isopropylmalate/(R)-2-methylmalate dehydratase large subunit: leuC; 3-isopropylmalate/(R)-2-methylmalate dehydratase small subunit: leuD.
4. D-erythro-3-Methylmalate <=> 2-Oxobutanoate. 2-Oxobutanoate + CO2 + NADH + H+ <=> D-erythro-3-Methylmalate + NAD+ (R00994, EC 1.1.1.85). Catalysed by 3-isopropylmalate dehydrogenase: leuB.

[Serine biosynthesis, glycerate-3P => serine (module M00020, partly present)]
1. 3-Phospho-D-glycerate <=> 3-Phosphonooxypyruvate. 3-Phospho-D-glycerate + NAD+ <=> 3-Phosphonooxypyruvate + NADH + H+ (R01513, EC 1.1.1.95). Catalysed by D-3-phosphoglycerate dehydrogenase / 2-oxoglutarate reductase: BA_3320.
2. 3-Phosphonooxypyruvate <=> O-Phospho-L-serine. O-Phospho-L-serine + 2-Oxoglutarate <=> 3-Phosphonooxypyruvate + L-Glutamate (R04173, EC 2.6.1.52). Catalysed by phosphoserine aminotransferase: serC (BA_3321).
3. O-Phospho-L-serine <=> L-Serine. Reaction R00582. No gene is listed for this step.

[Acylglycerol degradation (module M00098, partly present)]
1. Triacylglycerol <=> 1,2-Diacyl-sn-glycerol. Triacylglycerol + H2O <=> 1,2-Diacyl-sn-glycerol + Fatty acid (R02250, EC 3.1.1.3). Catalysed by triacylglycerol lipase: BA_2607, BA_5117.
2. 1,2-Diacyl-sn-glycerol <=> 1-Acylglycerol. 1,2-Diacyl-sn-glycerol + H2O <=> 1-Acylglycerol + Fatty acid (R02687, EC 3.1.1.3). Catalysed by triacylglycerol lipase: BA_2607, BA_5117.
3. 1-Acylglycerol <=> Glycerol. Reaction R01351. No gene is listed for this step.

[Glycogen degradation, glycogen => glucose-6P (module M00855, partly present)]
1. Starch <=> D-Glucose 1-phosphate. Starch + Orthophosphate <=> Amylose + D-Glucose 1-phosphate (R02111, EC 2.4.1.1). Catalysed by glycogen phosphorylase: glgP (BA_5119); pullulanase: BA_2728, BA_4953.
2. D-Glucose 1-phosphate <=> D-Glucose 6-phosphate (R08639, EC 5.4.2.2). Catalysed by phosphoglucomutase: BA_5153.

[Kanosamine biosynthesis, glucose-6P => kanosamine (module M00877, partly present)]
1. D-Glucose 6-phosphate <=> 3-Dehydro-D-glucose 6-phosphate. D-Glucose 6-phosphate + NAD+ <=> 3-Dehydro-D-glucose 6-phosphate + NADH + H+ (R10519, EC 1.1.1.361). Catalysed by glucose-6-phosphate 3-dehydrogenase: BA_3280.
2. 3-Dehydro-D-glucose 6-phosphate <=> Kanosamine 6-phosphate. Reaction R10698. No gene is listed for this step.
3. Kanosamine 6-phosphate <=> Kanosamine. Kanosamine 6-phosphate + H2O <=> Kanosamine + Orthophosphate (R10547, EC 3.1.3.92). Catalysed by kanosamine-6-phosphate phosphatase: BA_3281.

[Guanine ribonucleotide degradation, GMP => Urate (module M00959, partly present)]
1. GMP <=> Guanosine. GMP + H2O <=> Guanosine + Orthophosphate (R01227, EC 3.1.3.5). Catalysed by 5'-nucleotidase: BA_4322; 5'-nucleotidase / UDP-sugar diphosphatase: BA_3162.
2. Guanosine <=> Guanine. Guanosine + Orthophosphate <=> Guanine + alpha-D-Ribose 1-phosphate (R02147, EC 2.4.2.1). Catalysed by purine-nucleoside phosphorylase: BA_4308; purine-nucleoside phosphorylase: deoD; purine-nucleoside/S-methyl-5'-thioadenosine phosphorylase / adenosine deaminase: BA_4040.
3. Guanine <=> Xanthine. Reaction R01676. No gene is listed for this step.
4. Xanthine <=> Urate. Reaction R02103 or R02107. No gene is listed for this step.

[GDP-Man biosynthesis, Man => GDP-Man (module M01015, partly present)]
1. D-Mannose <=> D-Mannose 6-phosphate. Reaction R01326. No gene is listed for this step.
2. D-Mannose 6-phosphate <=> D-Mannose 1-phosphate (R01818, EC 5.4.2.8). Catalysed by mannose-1-phosphate guanylyltransferase / phosphomannomutase: BA_4491.
3. D-Mannose 1-phosphate <=> GDP-mannose. GTP + D-Mannose 1-phosphate <=> Diphosphate + GDP-mannose (R00885, EC 2.7.7.13). Catalysed by mannose-1-phosphate guanylyltransferase / phosphomannomutase: BA_4491.

[Further reactions]
* Propenoyl-CoA <=> Propanoyl-CoA. Propanoyl-CoA + NADP+ <=> Propenoyl-CoA + NADPH + H+ (R00919, EC 1.3.1.-). Catalysed by acrylyl-CoA reductase (NADPH): BA_0784.
* (S)-Methylmalonyl-CoA <=> (R)-Methylmalonyl-CoA. (R)-Methylmalonyl-CoA <=> (S)-Methylmalonyl-CoA (R02765, EC 5.1.99.1). Catalysed by methylmalonyl-CoA/ethylmalonyl-CoA epimerase: BA_1910.
* Catechol <=> 2-Hydroxymuconate semialdehyde. Catechol + Oxygen <=> 2-Hydroxymuconate semialdehyde (R00816, EC 1.13.11.2). Catalysed by catechol 2,3-dioxygenase: BA_3587.
* 2-Hydroxymuconate <=> gamma-Oxalocrotonate (R03966, EC 5.3.2.6). Catalysed by 4-oxalocrotonate tautomerase: BA_5626.
* Acetaldehyde <=> Acetyl-CoA. Acetaldehyde + CoA + NAD+ <=> Acetyl-CoA + NADH + H+ (R00228, EC 1.2.1.10). Catalysed by acetaldehyde dehydrogenase / alcohol dehydrogenase: BA_4599.
* 4-Methylcatechol <=> 2-Hydroxy-5-methyl-cis,cis-muconic semialdehyde. 4-Methylcatechol + Oxygen <=> 2-Hydroxy-5-methyl-cis,cis-muconic semialdehyde (R05295, EC 1.13.11.2). Catalysed by catechol 2,3-dioxygenase: BA_3587.
* 2-Hydroxy-5-methyl-cis,cis-muconate <=> 2-Oxo-5-methyl-cis-muconate (R05389, EC 5.3.2.6). Catalysed by 4-oxalocrotonate tautomerase: BA_5626.
* 3-Oxo-OPC8-CoA <=> OPC6-CoA. OPC6-CoA + Acetyl-CoA <=> CoA + 3-Oxo-OPC8-CoA (R07891, EC 2.3.1.16). Catalysed by acetyl-CoA acyltransferase: BA_5248.
* 3-Oxo-OPC6-CoA <=> OPC4-CoA. OPC4-CoA + Acetyl-CoA <=> CoA + 3-Oxo-OPC6-CoA (R07895, EC 2.3.1.16). Catalysed by acetyl-CoA acyltransferase: BA_5248.
* 3-Oxo-OPC4-CoA <=> (+)-7-Isojasmonic acid CoA. (+)-7-Isojasmonic acid CoA + Acetyl-CoA <=> CoA + 3-Oxo-OPC4-CoA (R07899, EC 2.3.1.16). Catalysed by acetyl-CoA acyltransferase: BA_5248.
* Pyruvate <=> Oxaloacetate. ATP + Pyruvate + HCO3- <=> ADP + Orthophosphate + Oxaloacetate (R00344, EC 6.4.1.1). Catalysed by pyruvate carboxylase: pyc (BA_4157).
* Acetoacetyl-CoA <=> (R)-3-Hydroxybutanoyl-CoA. (R)-3-Hydroxybutanoyl-CoA + NADP+ <=> Acetoacetyl-CoA + NADPH + H+ (R01977, EC 1.1.1.36). Catalysed by acetoacetyl-CoA reductase: phbB (BA_1330).
* (R)-3-Hydroxybutanoyl-CoA <=> Crotonoyl-CoA. (R)-3-Hydroxybutanoyl-CoA <=> Crotonoyl-CoA + H2O (R03027, EC 4.2.1.55). Catalysed by 3-hydroxybutyryl-CoA dehydratase: BA_1326, BA_1929.
* (2S)-Ethylmalonyl-CoA <=> (2R)-Ethylmalonyl-CoA (R09979, EC 5.1.99.1). Catalysed by methylmalonyl-CoA/ethylmalonyl-CoA epimerase: BA_1910.
* 2-Oxoglutarate <=> L-Glutamate. L-Glutamate + NADP+ + H2O <=> 2-Oxoglutarate + Ammonia + NADPH + H+ (R00248, EC 1.4.1.13). Catalysed by glutamate synthase (NADPH) large chain: BA_0530.
* D-Erythrose 4-phosphate + Glycerone phosphate <=> Sedoheptulose 1,7-bisphosphate. Sedoheptulose 1,7-bisphosphate <=> Glycerone phosphate + D-Erythrose 4-phosphate (R01829, EC 4.1.2.13). Catalysed by fructose-bisphosphate aldolase, class II: fba1, fba2.
* 5-Aminopentanoate <=> 5-Oxopentanoate. 5-Aminopentanoate + 2-Oxoglutarate <=> 5-Oxopentanoate + L-Glutamate (R02274, EC 2.6.1.48). Catalysed by 4-aminobutyrate aminotransferase / (S)-3-amino-2-methylpropionate transaminase / 5-aminovalerate transaminase: gabT.
* 5-Oxopentanoate <=> Glutarate. 5-Oxopentanoate + NAD+ + H2O <=> Glutarate + NADH + H+ (R02401, EC 1.2.1.20). Catalysed by succinate-semialdehyde dehydrogenase / glutarate-semialdehyde dehydrogenase: gabD.
* L-Lysine <=> D-Lysine (R00460, EC 5.1.1.10). Catalysed by amino-acid racemase: BA_2223, BA_5005.
* Hydroxypyruvate <=> D-Glycerate. D-Glycerate + NAD+ <=> Hydroxypyruvate + NADH + H+ (R01388, EC 1.1.1.81). Catalysed by glyoxylate/hydroxypyruvate/2-ketogluconate reductase: BA_5135.
* D-Glycerate <=> 2-Phospho-D-glycerate. D-Glycerate + ATP <=> 2-Phospho-D-glycerate + ADP (R08572, EC 2.7.1.165). Catalysed by glycerate 2-kinase: BA_2210.
* 2-Phosphoglycolate <=> Glycolate. 2-Phosphoglycolate + H2O <=> Glycolate + Orthophosphate (R01334, EC 3.1.3.18). Catalysed by phosphoglycolate phosphatase: BA_0324, BA_2220, BA_2231.
* Glycolate + Oxygen <=> Glyoxylate + Hydrogen peroxide (R00475, EC 1.1.3.15). Catalysed by glycolate dehydrogenase FAD-linked subunit: glcD (BA_1309); glycolate dehydrogenase iron-sulfur subunit: BA_1308.
* Hydroxypyruvate <=> D-Glycerate. D-Glycerate + NADP+ <=> Hydroxypyruvate + NADPH + H+ (R01392, EC 1.1.1.79, 1.1.1.81). Catalysed by glyoxylate/hydroxypyruvate/2-ketogluconate reductase: BA_5135.
* Uridine <=> alpha-D-Ribose 1-phosphate. Uridine + Orthophosphate <=> Uracil + alpha-D-Ribose 1-phosphate (R01876, EC 2.4.2.2). Catalysed by pyrimidine-nucleoside phosphorylase: pyn1 (BA_1894), pyn2 (BA_4307).
* D-Ribulose 1-phosphate <=> Glycerone phosphate. D-Ribulose 1-phosphate <=> Glycerone phosphate + Glycolaldehyde (R12696, EC 4.1.2.17). Catalysed by L-fuculose-phosphate aldolase: BA_0348.
* 2-Methoxy-6-all-trans-polyprenyl-1,4-benzoquinol <=> 5-Methoxy-2-methyl-3-(all-trans-polyprenyl)benzene-1,4-diol. S-Adenosyl-L-methionine + 2-Methoxy-6-all-trans-polyprenyl-1,4-benzoquinol <=> S-Adenosyl-L-homocysteine + 5-Methoxy-2-methyl-3-(all-trans-polyprenyl)benzene-1,4-diol (R09737, EC 2.1.1.201). Catalysed by demethylmenaquinone methyltransferase / 2-methoxy-6-polyprenyl-1,4-benzoquinol methylase: menG.
* UDP-glucose <=> UDP-glucuronate. UDP-glucose + H2O + 2 NAD+ <=> UDP-glucuronate + 2 NADH + 2 H+ (R00286, EC 1.1.1.22). Catalysed by UDPglucose 6-dehydrogenase: ugd (BA_5434).
* N-Succinyl-2-L-amino-6-oxoheptanedioate <=> N-Succinyl-LL-2,6-diaminoheptanedioate. N-Succinyl-LL-2,6-diaminoheptanedioate + 2-Oxoglutarate <=> N-Succinyl-2-L-amino-6-oxoheptanedioate + L-Glutamate (R04475, EC 2.6.1.17). Catalysed by acetylornithine/N-succinyldiaminopimelate aminotransferase: BA_3029, argD.
* Cob(II)yrinate a,c diamide <=> Adenosyl cobyrinate a,c diamide. 2 ATP + 2 Cob(II)yrinate a,c diamide + [Reduced NADPH---hemoprotein reductase] <=> 2 Triphosphate + 2 Adenosyl cobyrinate a,c diamide + [Oxidized NADPH---hemoprotein reductase] (R12184, EC 2.5.1.17). Catalysed by cob(I)alamin adenosyltransferase: BA_1499.
* (3S)-3-Hydroxyadipyl-CoA <=> 3-Oxoadipyl-CoA. (3S)-3-Hydroxyadipyl-CoA + NAD+ <=> 3-Oxoadipyl-CoA + NADH + H+ (R06941, EC 1.1.1.157). Catalysed by 3-hydroxybutyryl-CoA dehydrogenase: BA_5588.
* 3-Oxoadipyl-CoA <=> Succinyl-CoA. Succinyl-CoA + Acetyl-CoA <=> CoA + 3-Oxoadipyl-CoA (R00829, EC 2.3.1.16). Catalysed by acetyl-CoA acyltransferase: BA_5248.
* 3,4-Dihydroxy-L-phenylalanine <=> 4,5-seco-Dopa. 3,4-Dihydroxy-L-phenylalanine + Oxygen <=> 4,5-seco-Dopa (R08836, EC 1.13.11.-). Catalysed by 4,5-DOPA dioxygenase extradiol: BA_1859.
* L-Galactose <=> L-Galactono-1,4-lactone. L-Galactose + NAD+ <=> L-Galactono-1,4-lactone + NADH + H+ (R07675, EC 1.1.1.122). Catalysed by D-threo-aldose 1-dehydrogenase: BA_3463, BA_5079.
* Oxaloacetate <=> L-Aspartate. L-Aspartate + 2-Oxoglutarate <=> Oxaloacetate + L-Glutamate (R00355, EC 2.6.1.1). Catalysed by aspartate aminotransferase: aspB.
* N-Acetyl-L-citrulline <=> L-Citrulline. N-Acetyl-L-citrulline + H2O <=> Acetate + L-Citrulline (R09107, EC 3.5.1.16). Catalysed by acetylornithine deacetylase: BA_2297.
* Anthraniloyl-CoA <=> 2-Methylquinolin-4-ol. Anthraniloyl-CoA + 2 Malonyl-CoA <=> 2-Methylquinolin-4-ol + 3 CO2 + 3 CoA (R12049, EC 2.3.1.-). Catalysed by acyl carrier protein: acpP (BA_3988).
* Indoleglycerol phosphate <=> Indole. Indoleglycerol phosphate <=> Indole + D-Glyceraldehyde 3-phosphate (R02340, EC 4.2.1.20). Catalysed by tryptophan synthase alpha chain: trpA; tryptophan synthase beta chain: trpB.
* 2,3,4,5-Tetrahydrodipicolinate <=> LL-2,6-Diaminoheptanedioate. LL-2,6-Diaminoheptanedioate + 2-Oxoglutarate <=> 2,3,4,5-Tetrahydrodipicolinate + L-Glutamate + H2O (R07613, EC 2.6.1.83). Catalysed by LL-diaminopimelate aminotransferase: BA_2899.
* Acetate <=> Acetyl-CoA. ATP + Acetate + CoA <=> AMP + Diphosphate + Acetyl-CoA (R00235, EC 6.2.1.1). Catalysed by acetyl-CoA synthetase: BA_2553, BA_4896, acsA (BA_4915).
* 5,10-Methylenetetrahydrofolate <=> 5-Methyltetrahydrofolate. 5-Methyltetrahydrofolate + NAD+ <=> 5,10-Methylenetetrahydrofolate + NADH + H+ (R07168, EC 1.5.1.54). Catalysed by methionine synthase / methylenetetrahydrofolate reductase (NADH): BA_4479.
* 2-Oxo-3-hydroxy-4-phosphobutanoate <=> O-Phospho-4-hydroxy-L-threonine. O-Phospho-4-hydroxy-L-threonine + 2-Oxoglutarate <=> 2-Oxo-3-hydroxy-4-phosphobutanoate + L-Glutamate (R05085, EC 2.6.1.52). Catalysed by phosphoserine aminotransferase: serC.
* L-4-Hydroxyphenylglycine + L-Arginine + L-Serine <=> Nocardicin G. 5 ATP + 3 L-4-Hydroxyphenylglycine + L-Arginine + L-Serine + H2O <=> 5 AMP + 5 Diphosphate + Nocardicin G + L-4-Hydroxyphenylglycyl-L-arginine (R10880). Catalysed by MbtH protein: BA_2373.
* 2-Dehydro-3-deoxy-D-gluconate <=> 2-Dehydro-3-deoxy-6-phospho-D-gluconate. ATP + 2-Dehydro-3-deoxy-D-gluconate <=> ADP + 2-Dehydro-3-deoxy-6-phospho-D-gluconate (R01541, EC 2.7.1.45). Catalysed by 2-dehydro-3-deoxygluconokinase: BA_5097.
* D-Glyceraldehyde 3-phosphate <=> 3-Phospho-D-glycerate. D-Glyceraldehyde 3-phosphate + NADP+ + H2O <=> 3-Phospho-D-glycerate + NADPH + H+ (R01058, EC 1.2.1.9). Catalysed by glyceraldehyde-3-phosphate dehydrogenase (NADP+): gapN (BA_0849).
* Thiamin monophosphate <=> Thiamine. Thiamin monophosphate + H2O <=> Thiamine + Orthophosphate (R02135, EC 3.1.3.1, 3.1.3.100). Catalysed by alkaline phosphatase: BA_3001, BA_4574; ribosome biogenesis GTPase / thiamine phosphate phosphatase: rsgA (BA_2008), rsgA (BA_3999).
* Thiamine <=> Thiamin diphosphate. ATP + Thiamine <=> AMP + Thiamin diphosphate (R00619, EC 2.7.6.2). Catalysed by thiamine pyrophosphokinase: BA_3997.
* 2-trans,6-trans-Farnesal <=> Farnesoic acid. 2-trans,6-trans-Farnesal + NAD+ + H2O <=> Farnesoic acid + NADH + H+ (R08146, EC 1.2.1.3). Catalysed by aldehyde dehydrogenase (NAD+): BA_1296, BA_2831, dhaS (BA_3609).
* L-Threonine <=> 2-Oxobutanoate. L-Threonine <=> 2-Oxobutanoate + Ammonia (R00996, EC 4.3.1.19). Catalysed by threonine dehydratase: ilvA (BA_1854), tdcB (BA_2469).
* 7,8-Dihydroneopterin 3'-triphosphate <=> 6-Pyruvoyltetrahydropterin. 7,8-Dihydroneopterin 3'-triphosphate <=> 6-Pyruvoyltetrahydropterin + Triphosphate (R04286, EC 4.2.3.12). Catalysed by 6-pyruvoyltetrahydropterin/6-carboxytetrahydropterin synthase: BA_1360.
* (2S)-3-Sulfolactaldehyde <=> (S)-3-Sulfolactate. (2S)-3-Sulfolactaldehyde + NADP+ + H2O <=> (S)-3-Sulfolactate + NADPH + H+ (R11678, EC 1.2.1.97). Catalysed by 3-sulfolactaldehyde dehydrogenase: BA_2289.
* Ammonia <=> L-Glutamine. ATP + L-Glutamate + Ammonia <=> ADP + Orthophosphate + L-Glutamine (R00253, EC 6.3.1.2). Catalysed by glutamine synthetase: glnA (BA_3833).
* (2R)-3-Sulfolactate <=> 3-Sulfopyruvate. (2R)-3-Sulfolactate + NAD+ <=> 3-Sulfopyruvate + NADH + H+ (R07136, EC 1.1.1.37). Catalysed by malate dehydrogenase: mdh.
* L-Arginine <=> L-Ornithine + Urea. L-Arginine + H2O <=> L-Ornithine + Urea (R00551, EC 3.5.3.1). Catalysed by arginase: rocF (BA_0154).
* L-Aspartate 4-semialdehyde <=> L-2,4-Diaminobutanoate. L-Glutamate + L-Aspartate 4-semialdehyde <=> 2-Oxoglutarate + L-2,4-Diaminobutanoate (R06977, EC 2.6.1.76). Catalysed by diaminobutyrate-2-oxoglutarate transaminase: BA_3312.
* Propanoyl-CoA <=> Propenoyl-CoA. Electron-transferring flavoprotein + Propanoyl-CoA <=> Reduced electron-transferring flavoprotein + Propenoyl-CoA (R04432, EC 1.3.8.1). Catalysed by butyryl-CoA dehydrogenase: BA_5586.
* 3-Oxopropanoate <=> Acetyl-CoA. 3-Oxopropanoate + CoA + NAD+ <=> Acetyl-CoA + CO2 + NADH + H+ (R00705, EC 1.2.1.18, 1.2.1.27). Catalysed by malonate-semialdehyde dehydrogenase (acetylating) / methylmalonate-semialdehyde dehydrogenase: mmsA1 (BA_2354), mmsA2 (BA_2513).
* 3-Oxopropanoate <=> Acetyl-CoA. 3-Oxopropanoate + CoA + NADP+ <=> Acetyl-CoA + CO2 + NADPH + H+ (R00706, EC 1.2.1.18). Catalysed by malonate-semialdehyde dehydrogenase (acetylating) / methylmalonate-semialdehyde dehydrogenase: mmsA1, mmsA2.
* O-Phospho-L-homoserine <=> L-Threonine. O-Phospho-L-homoserine + H2O <=> L-Threonine + Orthophosphate (R01466, EC 4.2.3.1). Catalysed by threonine synthase: thrC (BA_1969).
* Acetoacetate <=> (R)-3-Hydroxybutanoate. (R)-3-Hydroxybutanoate + NAD+ <=> Acetoacetate + NADH + H+ (R01361, EC 1.1.1.30). Catalysed by 3-hydroxybutyrate dehydrogenase: BA_4249.
* L-Serine <=> Pyruvate. L-Serine <=> Pyruvate + Ammonia (R00220, EC 4.3.1.17, 4.3.1.19). Catalysed by L-serine dehydratase: sdaAA1 (BA_3307), sdaAB1 (BA_3308), sdaAA2 (BA_4360), sdaAB2 (BA_4361); threonine dehydratase: ilvA, tdcB.
* 3-Aminopropanal <=> beta-Alanine. 3-Aminopropanal + NAD+ + H2O <=> beta-Alanine + NADH + H+ (R00904, EC 1.2.1.3). Catalysed by aldehyde dehydrogenase (NAD+): BA_1296, BA_2831, dhaS.
